Glutathione metabolism in Nitrosococcus watsoni (strain C-113)
Subsystem of Path2Models BMID000000141371, a genome-scale metabolic model of Nitrosococcus watsoni (strain C-113). It holds 17 reactions and 23 genes.
The model assigns no subsystems; reactions are grouped by the KEGG pathway of their KEGG reaction, so a group may be only a fragment of its pathway. Arrows are two-way because the pipeline did not curate directions.

1. 6-phospho-D-gluconate:NADP+ 2-oxidoreductase (decarboxylating) (MNXR2793_i), EC 1.1.1.-, 1.1.1.44
   CO(2) + D-ribulose 5-phosphate(2-) + NADPH <-> 6-phosphonatooxy-D-gluconate + NADP(+)  (intracellular)
   Genes: Nwat_1039 or MetaCyc_GHXU_1044_MONOMER or MetaCyc_GHXU_1063_MONOMER

2. 6-phospho-D-gluconate:NADP+ 2-oxidoreductase (MNXR4191_i), EC 1.1.1.43
   H(+) + 6-phospho-2-dehydro-D-gluconate(3-) + NADPH <-> 6-phosphonatooxy-D-gluconate + NADP(+)  (intracellular)
   Genes: MetaCyc_GHXU_1091_MONOMER

3. D-glucose-6-phosphate:NADP+ 1-oxidoreductase (MNXR2456_i), EC 1.1.1.49
   H(+) + 6-O-phosphono-D-glucono-1,5-lactone + NADPH <-> NADP(+) + beta-D-glucose 6-phosphate(2-)  (intracellular)
   Genes: Nwat_1038 or Nwat_2337 or MetaCyc_GHXU_1062_MONOMER or MetaCyc_GHXU_2384_MONOMER

4. Isocitrate:NADP+ oxidoreductase (decarboxylating) (MNXR31729_i), EC 1.1.1.42
   CO(2) + 2-oxoglutarate + NADPH <-> NADP(+) + isocitrate(3-)  (intracellular)
   Genes: Nwat_1248

5. glutathione:NADP+ oxidoreductase (MNXR2826_i), EC 1.6.4.2, 1.8.1.7
   H(+) + glutathione disulfide(2-) + NADPH <-> NADP(+) + 2 glutathione  (intracellular)
   Genes: Nwat_1516 or MetaCyc_GHXU_1551_MONOMER

6. glutathione gamma-glutamylaminopeptidase (MNXR31648_i), EC 2.3.2.2, 3.4.11.4, 3.4.19.13
   H2O + glutathione <-> L-cysteinylglycine + L-glutamate  (intracellular)
   Genes: Nwat_2340

7. L-cysteinylglycine dipeptidase (MNXR718_i), EC 3.4.11.1, 3.4.11.2, 3.4.11.23, 3.4.13.-, 3.4.13.18, 3.4.13.3
   H2O + L-cysteinylglycine <-> glycine + L-cysteine zwitterion  (intracellular)
   Genes: Nwat_1196 or Nwat_0390 or MetaCyc_GHXU_396_MONOMER

8. L-glutamate:L-cysteine gamma-ligase (ADP-forming) (MNXR32879_i), EC 6.3.2.2
   H(+) + L-gamma-glutamyl-L-cysteinate(1-) + ADP + phosphate <-> ATP + L-cysteine zwitterion + L-glutamate  (intracellular)
   Genes: Nwat_1519 or MetaCyc_GHXU_1554_MONOMER

9. (5-Glutamyl)-peptide:amino-acid 5-glutamyltransferase (MNXR48635_i), EC 2.3.2.2
   H2O + R-S-Glutathione <-> H(+) + R-S-Cysteinylglycine + L-glutamate  (intracellular)
   Genes: Nwat_2340

10. R04951 (MNXR15854_i), EC 3.4.11.1, 3.4.11.2, 3.4.11.23, 3.4.13.-
   H2O + R-S-Cysteinylglycine <-> S-alkyl-L-cysteine + glycine  (intracellular)
   Genes: Nwat_1196 or Nwat_0390

11. gamma-L-glutamyl-L-cysteine:glycine ligase (ADP-forming) (MNXR2832_i), EC 6.3.2.3
   H(+) + glutathione + ADP + phosphate <-> glycine + ATP + L-gamma-glutamyl-L-cysteinate(1-)  (intracellular)
   Genes: MetaCyc_GHXU_1554_MONOMER

12. 5-oxo-L-proline amidohydrolase (ATP-hydrolysing) (MNXR33124_i), EC 3.5.2.9
   2 H2O + ATP + 5-oxo-L-prolinate <-> H(+) + ADP + L-glutamate + phosphate  (intracellular)
   Genes: Nwat_2725 or MetaCyc_GHXU_2774_MONOMER

13. glutathione:L-amino-acid 5-glutamyltransferase (MNXR54737_i), EC 2.3.2.2
   H(+) + an L-amino acid + glutathione <-> 5-L-glutamyl amino acid + L-cysteinylglycine  (intracellular)
   Genes: Nwat_2340 or MetaCyc_GHXU_2387_MONOMER

14. (5-L-Glutamyl)-L-amino-acid 5-glutamyltransferase (cyclizing) (MNXR54280_i), EC 2.3.2.4
   H(+) + an L-amino acid + 5-oxo-L-prolinate <-> 5-L-glutamyl amino acid  (intracellular)
   Genes: MetaCyc_GHXU_2851_MONOMER

15. S-adenosylmethioninamine:spermidine 3-aminopropyltransferase (MNXR4895_i), EC 2.5.1.16, 2.5.1.22
   H(+) + 5'-S-methyl-5'-thioadenosine + spermine(4+) <-> spermidine(3+) + S-adenosylmethioninaminium  (intracellular)
   Genes: Nwat_0591 or MetaCyc_GHXU_603_MONOMER

16. S-adenosylmethioninamine:putrescine 3-aminopropyltransferase (MNXR4892_i), EC 2.5.1.16
   H(+) + spermidine(3+) + 5'-S-methyl-5'-thioadenosine <-> putrescine + S-adenosylmethioninaminium  (intracellular)
   Genes: Nwat_0591 or MetaCyc_GHXU_603_MONOMER

17. S-adenosylmethioninamine:cadaverine 3-aminopropyltransferase (MNXR60752_i), EC 2.5.1.16
   H(+) + 5'-S-methyl-5'-thioadenosine + aminopropylcadaverine <-> S-adenosylmethioninaminium + cadaverine  (intracellular)
   Genes: Nwat_0591